Cardiolipin Biosynthesis CL(i-12:0/18:2(9Z,11Z)/a-15:0/i-17:0)[rac] (SMP0353539)

Organism: Homo sapiens
Category: Metabolite Pathway / Metabolic

Description:
Cardiolipin (CL) is an important component of the inner mitochondrial membrane where it constitutes about 20% of the total lipid composition. It is essential for the optimal function of numerous enzymes that are involved in mitochondrial energy metabolism (Wikipedia). Cardiolipin biosynthesis occurs mainly in the mitochondria, but there also exists an alternative synthesis route for CDP-diacylglycerol that takes place in the endoplasmic reticulum. This second route may supplement this pathway. All membrane-localized enzymes are coloured dark green in the image. First, dihydroxyacetone phosphate (or glycerone phosphate) from glycolysis is used by the cytosolic enzyme glycerol-3-phosphate dehydrogenase [NAD(+)] to synthesize sn-glycerol 3-phosphate. Second, the mitochondrial outer membrane enzyme glycerol-3-phosphate acyltransferase esterifies an acyl-group to the sn-1 position of sn-glycerol 3-phosphate to form 1-acyl-sn-glycerol 3-phosphate (lysophosphatidic acid or LPA). Third, the enzyme 1-acyl-sn-glycerol-3-phosphate acyltransferase converts LPA into phosphatidic acid (PA or 1,2-diacyl-sn-glycerol 3-phosphate) by esterifying an acyl-group to the sn-2 position of the glycerol backbone. PA is then transferred to the inner mitochondrial membrane to continue cardiolipin synthesis. Fourth, magnesium-dependent phosphatidate cytidylyltransferase catalyzes the conversion of PA into CDP-diacylglycerol. Fifth, CDP-diacylglycerol--glycerol-3-phosphate 3-phosphatidyltransferase synthesizes phosphatidylglycerophosphate (PGP). Sixth, phosphatidylglycerophosphatase and protein-tyrosine phosphatase dephosphorylates PGP to form phosphatidylglycerol (PG). Last, cardiolipin synthase catalyzes the synthesis of cardiolipin by transferring a phosphatidyl group from a second CDP-diacylglycerol to PG. It requires a divalent metal cation cofactor.

Proteins:
Glycerol-3-phosphate dehydrogenase [NAD(+)], cytoplasmic (GPD1, P21695); 1-Acyl-sn-glycerol-3-phosphate acyltransferase epsilon (AGPAT5, Q9NUQ2); Phosphatidate cytidylyltransferase 2 (CDS2, O95674); CDP-diacylglycerol--glycerol-3-phosphate 3-phosphatidyltransferase, mitochondrial (PGS1, Q32NB8); Phosphatidylglycerophosphatase and protein-tyrosine phosphatase 1 (PTPMT1, Q8WUK0); Cardiolipin synthase (CRLS1, Q9UJA2); Glycerol-3-phosphate acyltransferase

Genes in the diagram:
GPAM

Metabolites:
(9Z,11Z)-Octadecadienoyl-CoA; CDP-DG(a-15:0/i-17:0); CDP-DG(i-12:0/18:2(9Z,11Z)); Coenzyme A; Cytidine monophosphate; Cytidine triphosphate; Dihydroxyacetone phosphate; Glycerol 3-phosphate; Hydrogen Ion; Isododecanoyl-CoA; LysoPA(i-12:0/0:0); NAD; NADH; PA(i-12:0/18:2(9Z,11Z)); PG(16:0/16:0); PGP(i-12:0/18:2(9Z,11Z)); Phosphate; Pyrophosphate; Water

Reactions among these elements:
1. Dihydroxyacetone phosphate + NADH => Glycerol 3-phosphate + NAD; enzyme: Glycerol-3-phosphate dehydrogenase [NAD(+)], cytoplasmic (GPD1)
2. Isododecanoyl-CoA + Glycerol 3-phosphate => Coenzyme A + LysoPA(i-12:0/0:0); enzyme: Glycerol-3-phosphate acyltransferase (GPAM)
3. LysoPA(i-12:0/0:0) + (9Z,11Z)-Octadecadienoyl-CoA => PA(i-12:0/18:2(9Z,11Z)) + Coenzyme A; enzyme: 1-Acyl-sn-glycerol-3-phosphate acyltransferase epsilon (AGPAT5)
4. Cytidine triphosphate + PA(i-12:0/18:2(9Z,11Z)) => Pyrophosphate + CDP-DG(i-12:0/18:2(9Z,11Z)); enzyme: Phosphatidate cytidylyltransferase 2 (CDS2)
5. CDP-DG(i-12:0/18:2(9Z,11Z)) + Glycerol 3-phosphate => PGP(i-12:0/18:2(9Z,11Z)) + Cytidine monophosphate; enzyme: CDP-diacylglycerol--glycerol-3-phosphate 3-phosphatidyltransferase, mitochondrial (PGS1)

References:
PMID 16678169, PMID 21173190, PMID 22409430, PMID 18238778, PMID 16460752, PMID 24549054, PMID 7772607, PMID 14702039, PMID 17974005